De Novo Triacylglycerol Biosynthesis TG(20:4(5Z,8Z,11Z,14Z)/22:2(13Z,16Z)/22:5(4Z,7Z,10Z,13Z,16Z)) (SMP0092113, PW093134)

Organism: Rattus norvegicus
Category: Metabolic

Summary
A triglyceride (TG, triacylglycerol, TAG, or triacylglyceride) is an ester derived from glycerol and three fatty acids. Triglycerides are the main constituents of body fat in humans and other animals, as well as vegetable fat. They are also present in the blood to enable the bidirectional transference of adipose fat and blood glucose from the liver, and are a major component of human skin oils (Wikipedia). De novo biosynthesis of triglycerides is also known as the phosphatidic acid pathway, and it is mainly associated with the liver and adipose tissue. All membrane-localized enzymes are coloured dark green in the image. First, dihydroxyacetone phosphate (or glycerone phosphate) from glycolysis is used by the cytosolic enzyme glycerol-3-phosphate dehydrogenase [NAD(+)] to synthesize sn-glycerol 3-phosphate. Second, the mitochondrial outer membrane enzyme glycerol-3-phosphate acyltransferase esterifies an acyl-group to the sn-1 position of sn-glycerol 3-phosphate to form 1-acyl-sn-glycerol 3-phosphate (lysophosphatidic acid or LPA). The next three steps are localized to the endoplasmic reticulum membrane. The enzyme 1-acyl-sn-glycerol-3-phosphate acyltransferase converts LPA into phosphatidic acid (1,2-diacyl-sn-glycerol 3-phosphate) by esterifying an acyl-group to the sn-2 position of the glycerol backbone. Next, magnesium-dependent phosphatidate phosphatase catalyzes the conversion of phosphatidic acid into diacylglycerol. Last, the enzyme diacylglycerol O-acyltransferase synthesizes triacylglycerol from diacylglycerol and a fatty acyl-CoA.

Reactions
1. NADH + Dihydroxyacetone phosphate + Hydrogen Ion => NAD + Glycerol 3-phosphate; catalyst: Glycerol-3-phosphate dehydrogenase [NAD(+)], cytoplasmic (Gpd1l)
2. Arachidonyl-CoA + Glycerol 3-phosphate => Coenzyme A + LPA(20:4(5Z,8Z,11Z,14Z)/0:0); catalyst: Glycerol-3-phosphate acyltransferase 2, mitochondrial (Gpat2)
3. Transport: LPA(20:4(5Z,8Z,11Z,14Z)/0:0) [Mitochondrial Outer Membrane] => LPA(20:4(5Z,8Z,11Z,14Z)/0:0) [Endoplasmic Reticulum Membrane]
4. LPA(20:4(5Z,8Z,11Z,14Z)/0:0) + Docosadienoyl-CoA => Coenzyme A + PA(20:4(5Z,8Z,11Z,14Z)/22:2(13Z,16Z)); catalyst: 1-acylglycerol-3-phosphate O-acyltransferase 1
5. Water + PA(20:4(5Z,8Z,11Z,14Z)/22:2(13Z,16Z)) => DG(20:4(5Z,8Z,11Z,14Z)/22:2(13Z,16Z)/0:0) + Phosphate; catalyst: Lipin 2
6. DG(20:4(5Z,8Z,11Z,14Z)/22:2(13Z,16Z)/0:0) + Osbondoyl-CoA => Coenzyme A + TG(20:4(5Z,8Z,11Z,14Z)/22:2(13Z,16Z)/22:5(4Z,7Z,10Z,13Z,16Z)); catalyst: Diacylglycerol O-acyltransferase (Dgat1)

Linked pathways
Glycolysis via Dihydroxyacetone phosphate

Proteins
Glycerol-3-phosphate dehydrogenase [NAD(+)] (Gpd1l, D3ZAP9); Glycerol-3-phosphate acyltransferase 2, mitochondrial (Gpat2, D3ZI76); 1-acylglycerol-3-phosphate O-acyltransferase 1; Lipin 2; Diacylglycerol O-acyltransferase 1 (Dgat1, Q9ERM3)

Metabolites
Arachidonyl-CoA; Coenzyme A; DG(20:4(5Z,8Z,11Z,14Z)/22:2(13Z,16Z)/0:0); Dihydroxyacetone phosphate; Docosadienoyl-CoA; Glycerol 3-phosphate; Hydrogen Ion; LPA(20:4(5Z,8Z,11Z,14Z)/0:0); NAD; NADH; Osbondoyl-CoA; PA(20:4(5Z,8Z,11Z,14Z)/22:2(13Z,16Z)); Phosphate; TG(20:4(5Z,8Z,11Z,14Z)/22:2(13Z,16Z)/22:5(4Z,7Z,10Z,13Z,16Z)); Water